Histidine metabolism in Campylobacter coli 7 1
Subsystem of AGORA2 Campylobacter coli 7 1, a genome-scale metabolic model of Campylobacter coli 7 1, version 2.01. It holds 14 reactions and 13 genes.

1. ATP phosphoribosyltransferase (ATPPRT), EC 2.4.2.17
   ATP + 5-Phospho-alpha-D-ribose 1-diphosphate → Diphosphate + 1-(5-Phosphoribosyl)-ATP  (cytosol)
   Genes: 887281.3.1044_1.peg
   MetaNetX MNXR68424

2. phosphoribosyl-ATP pyrophosphatase (PRATPP), EC 3.6.1.31
   H2O + 1-(5-Phosphoribosyl)-ATP → H+ + Diphosphate + 1-(5-Phosphoribosyl)-AMP  (cytosol)
   Genes: 887281.3.1038_5_4.peg
   MetaNetX MNXR4426

3. phosphoribosyl-AMP cyclohydrolase (PRAMPC), EC 3.5.4.19
   H2O + 1-(5-Phosphoribosyl)-AMP → 1-(5-Phosphoribosyl)-5-[(5-phosphoribosylamino)methylideneamino]imidazole-4-carboxamide  (cytosol)
   Genes: 887281.3.1038_5_4.peg
   MetaNetX MNXR4424

4. 1-(5-phosphoribosyl)-5-[(5-phosphoribosylamino)methylideneamino)imidazole-4-carboxamide isomerase (PRMICI), EC 5.3.1.16
   1-(5-Phosphoribosyl)-5-[(5-phosphoribosylamino)methylideneamino]imidazole-4-carboxamide ⇌ 5-[(5-phospho-1-deoxyribulos-1-ylamino)methylideneamino]-1-(5-phosphoribosyl)imidazole-4-carboxamide  (cytosol)
   Genes: 887281.3.1040_6.peg
   MetaNetX MNXR4439

5. Imidazole-glycerol-3-phosphate synthase (IG3PS), EC 2.4.2.-
   L-glutamine + 5-[(5-phospho-1-deoxyribulos-1-ylamino)methylideneamino]-1-(5-phosphoribosyl)imidazole-4-carboxamide → 5-Amino-1-(5-Phospho-D-ribosyl)imidazole-4-carboxamide + D-erythro-1-(Imidazol-4-yl)glycerol 3-phosphate + L-glutamate + H+  (cytosol)
   Genes: 887281.3.1041_7.peg or 887281.3.1538_7.peg
   MetaNetX MNXR31741

6. imidazoleglycerol-phosphate dehydratase (IGPDH), EC 4.2.1.19
   D-erythro-1-(Imidazol-4-yl)glycerol 3-phosphate → H2O + 3-(Imidazol-4-yl)-2-oxopropyl phosphate  (cytosol)
   Genes: 887281.3.1042_11_8.peg
   MetaNetX MNXR3090

7. Histidinol-phosphate aminotransferase (EC 2.6.1.9) (HSTPTr)
   2-Oxoglutarate + L-Histidinol phosphate ⇌ L-glutamate + 3-(Imidazol-4-yl)-2-oxopropyl phosphate  (cytosol)
   Genes: 887281.3.349_9.peg
   MetaNetX MNXR31722

8. histidinol-phosphatase (HISTP), EC 3.1.3.15
   H2O + L-Histidinol phosphate → L-Histidinol + phosphate  (cytosol)
   Genes: 887281.3.1042_11_8.peg
   MetaNetX MNXR2969

9. histidinol dehydrogenase (HISTD), EC 1.1.1.23
   H2O + L-Histidinol + 2 NAD+ → 3 H+ + L-histidine + 2 NADH  (cytosol)
   Genes: 887281.3.1043_15.peg
   MetaNetX MNXR2968

10. L-histidinol:NAD+ oxidoreductase (HISTDOX)
   L-Histidinol + NAD+ ⇌ H+ + L-Histidinal + NADH  (cytosol)
   Genes: (CCO4_RS02725 or hisD) or (hisD or CCO4_RS02725)
   MetaNetX MNXR58251

11. L-histidinal:NAD+ oxidoreductase (HISTLOX)
   H2O + L-Histidinal + NAD+ → 2 H+ + L-histidine + NADH  (cytosol)
   Genes: (hisD or CCO4_RS02725) or (hisD or CCO4_RS02725)
   MetaNetX MNXR59227

12. Imidazole Acetaldeyde Dehydrogenase (IMACTD), EC 1.2.1.3
   H2O + imidazole-4-acetaldehyde + NAD+ → 2 H+ + imidazol-4-ylacetate + NADH  (cytosol)
   Genes: WP_002812504.1
   Rhea 31062; KEGG R04065; MetaNetX MNXR95745

13. iad[c] amidohydrolase (INHINDH), EC 3.5.1.4
   H2O + Indole-3-acetamide → indole-3-acetate + Ammonium  (cytosol)
   Genes: CCO4_RS01065
   MetaNetX MNXR81679

14. N-Formyl-L-aspartate amidohydrolase (NFASPAH)
   H2O + N-Formyl-L-aspartate ⇌ L-aspartate + Formate  (cytosol)
   Genes: CCO4_RS07375

Genes: 887281.3.1044_1.peg, 887281.3.1043_15.peg, CCO4_RS02725, hisD, 887281.3.1042_11_8.peg, 887281.3.349_9.peg, 887281.3.1041_7.peg, 887281.3.1538_7.peg, WP_002812504.1, CCO4_RS01065, CCO4_RS07375, 887281.3.1038_5_4.peg, 887281.3.1040_6.peg